Exchange and demand reactions in an organism or community that the file does not name (part 1 of 2)
Subsystem of Prokaryote_Universal (emmamglass/reconstructor), a genome-scale metabolic model of an organism or community that the file does not name. It holds 2075 reactions.

Boundary reactions, extracellular, leaves the system: (R)-3-Hydroxybutanoate; Xanthosine; 3-Oxododecanoyl-CoA; (2R,4a'S,7'S,7a'R,9a'R)-6',7'-dimethyl-3'-oxo-1',7',7a',9a'-tetrahydrospiro[oxirane-2,4'-pentaleno[1,6a-c]pyran]-9'-carboxylate; Leucyl-leucine; ulongamide F; 1-(9Z-hexadecenoyl)-2-(9Z,12Z,15Z-octadecatrienoyl)-sn-glycero-3-phospho-(1'-myo-inositol); unknown riboflavin degradation product; Levan n; UDP-2,3-diacetamido-2,3-dideoxy-alpha-D-glucuronate; L-Serine; 4-O-alpha-D-glucopyranosyl-1-O-phosphonato-alpha-D-glucopyranose; N-Acetyl-L-glutamate; 2-(4-Iodophenyl)-3-(4-nitrophenyl)-5-phenyl-2H-tetrazolium; streptothricin D acid; Hg2+; Daunomycin; UDP; Deoxynojirimycin; 1-18:3-2-18:1-phosphatidylcholine; D-Mannose1-phosphate; 6-deoxy-D-sorbose; GABA; Molybdate; 5-ethylphenazinium ethyl sulfate; 1-(9Z,12Z-octadecadienoyl)-2-(7Z-hexadecenoyl)-sn-glycero-3-phosphate; L-Lysine; Oleoyl-CoA; Pyridoxal; 2-Polyprenyl-6-methoxyphenol; 1-(9Z-octadecenoyl)-2-(9Z,12Z-octadecadienoyl)-sn-glycero-3-phospho-(1'-myo-inositol); C25-Allenic-apo-aldehyde; Dihydrocaffeic acid; Ammonium chloride; alpha-L-Arabinose; Carbonyl cyanide 4-(trifluoromethoxy)phenylhydrazone; 1-24:0-2-18:1-phosphatidylserine; 8-methyltetraphene-1,5,6,11,12-pentol; 1-18:0-2-18:3-phosphatidylcholine; curacin B; Lividomycin B; N-Acetyl-D-galactosamine 1-phosphate; 3-Hydroxy-L-1-pyrroline-5-carboxylate; Nitrobenzol; Aspirin; cyclooctaamylose; 1-(15Z-tetracosenoyl)-2-(9Z,12Z,15Z-octadecatrienoyl)-sn-glycero-3-phosphoethanolamine; CMP-KDO; (2R)-2,3-bis[(9Z,12Z)-octadeca-9,12-dienoyloxy]propyl 2-(trimethylammonio)ethyl phosphate; Sedoheptulose7-phosphate; (CH3)2NH; 2-12:0-lysoPG; 1-22:0-2-18:1-phosphatidylserine; gramicidin C; Thioglycolate; Brachiose; GLUM; Gal-1->2-(GlcUA-1->2)-Man-1->3-Gal; gly-asp-L; Linoleate; mql7; Angiotensin I; Glycerol-3-phosphate; 1-(9Z-octadecenoyl)-2-(7Z,10Z,13Z-hexadecatrienoyl)-3-O-beta-D-galactosyl-sn-glycerol; Mycinamicin V; ADPglucose; S-Methyl-L-methionine; D-Glucosyl-D-mannose; Laminarin; Gly-Gln; D-Lysine; cis-2-Methylaconitate; Isochorismate; Arachidonyl-CoA; gentamicin C2a; Q; Sodium molybdate; NADP; CMP; 1,5-Anhydro-D-mannitol; Xylostasin; 1-(13Z-docosenoyl)-2-(9Z-octadecenoyl)-sn-glycero-3-phosphocholine; Iodonitro tetrazolium violet; Arachidonate; 7,8-di-H-biopterin; Sphingoid; 5,7,22,24(28)-Ergostatetraenol; Polysaccharides; Betadex; N-Ribosylnicotinamide; Ferulaldehyde; (2S)-4-amino-2-[(azaniumylacetyl)amino]-4-oxobutanoate; 1-(9Z,12Z-octadecadienoyl)-sn-glycero-3-phospho-(1'-sn-glycerol); alpha-Maltose; 1-22:0-2-18:2-phosphatidylserine; Mycinamicin III; Sulfoacetate; L-Xylose; gaudimycin B; Benzyl cyanide; all-trans-Hexaprenyl diphosphate; Quinol; UDP-4-oxo-6-deoxy-D-glucose; D-Cysteine; agarobiose; phthiocerol dimycocerosate A (Mtb); Geranylgeranyl diphosphate; Cycloserine; beta-D-glucosaminyl-(1->4)-beta-D-glucosamine-6-phosphate; lincomycin B; DAOC; Nicotinamide; Clindamycin; Nostopeptolide A2; Acyl-CoA; Methyl salicylate; 3-Aminopropanal; Gly-Phe; Vitamin B12; N1,N12-Diacetylspermine; Methyl sulfide; Indoleacetate; Allantoin; G418; O-alpha-D-galactopyranosyl-(1->6)-O-alpha-D-galactopyranosyl-(1->6)-O-alpha-D-galactopyranosyl-(1->3)-1D-chiro-inositol; Phycite; Galp-alpha-octyl; a-Cyclodextrin; Isobutylamine; Adriamycin; 2-Hydroxybenzoyl-CoA; alpha-D-Xylose; 3-oxo-2-(cis-2'-pentenyl)-cyclopentane-1-(3-oxohexanoyl)-CoA; trigalacturonate; Naphthalene-1,4-diol; (2S,8R)-2-azaniumyl-8-{[(9Z,12Z)-octadeca-9,12-dienoyl]oxy}-5-oxido-5,11-dioxo-4,6,10-trioxa-5lambda(5)-phosphaoctacosan-1-oate; L-4-Hydroxyglutamatesemialdehyde; dTMP; L-ribose; Aureothin; Tryptophol; pendp; L-3-Cyanoalanine; 1,4-Piperazinediethanesulfonic acid; Aspartate; 3-Hydroxybenzyl alcohol; 3-(2-formyl-6-hydroxy-4-methylphenyl)-8-hydroxy-1,4-dioxonaphthalene-2-carboxylate; Melezitose; Monoethylglycinexylidide; galacturonate.
Boundary reactions, extracellular, leaves the system: 1-(11Z,14Z-eicosadienoyl)-2-(9Z,12Z,15Z-octadecatrienoyl)-sn-glycero-3-phosphocholine; D-erythro-pentulose; Pseudomonas aeruginosa A-band lipopolysaccharide; 3-[[(2S)-2,4-dihydroxy-3,3-dimethylbutanoyl]amino]propanoic acid; 1-(9Z,12Z,15Z-octadecatrienoyl)-2-(7Z, 10Z, 13Z-hexadecatrienoyl)-sn-glycero-3-phosphate; Episterol; Dehydrorabelomycin; crotonobetaine; 10-Deoxymethynolide; Decanoyl-CoA; 1-22:0-2-18:2-phosphatidylethanolamine; Salicin; L-Aspartate4-semialdehyde; O-Phosphoviomycin; 3-Oxopropanoate; KDO; Cefradine; L-rhamnitol; (2R)-2,3-bis(hexadecanoyloxy)propyl phosphate; Dihydro-3-coumaric acid; Acetoacetate; Arsenic trioxide; L-Threonine phosphate; 2-Aceto-2-hydroxybutanoate; 10-Formyltetrahydrofolate; octadecadienoate (n-C18:2); D-Altrose; Fosfomycin; Kanosamine; Guanine; Ciliatine; Solanesyl diphosphate; Volemulose; beta-D-lyxopyranose; Menaquinol 8; Aerobactin; L-Lactate; Phosphoethanolamine; (1R,5aS,6R)-1,4,5,5a,6,9-hexahydrophenazine-1,6-dicarboxylate; phosphatidylserine (dioctadecanoyl, n-C18:0); 1,2-(9Z, 12Z,15Z-octadecatrienoyl)-sn-glycero-3-phosphate; hemeO; 2-hydroxy-2-methylbutyronitrile; mecillinam; beta-D-Xylose; Cefotaxime; tRNA-Glu; 2-16:0-lysoPG; Spiramycin; alpha-D-Lyxose; Teichoic-Acid; Acetyl-maltose; PACT; 2'''-acetyl-6'''-hydroxyparomomycin; 4-methylthio 2-oxobutyrate; Phenylalanine; MEK; 2-Acyl-1-(1-alkenyl)-sn-glycero-3-phosphate; agaropentaose; 1-(9Z-octadecenoyl)-2-(9Z,12Z,15Z-octadecatrienoyl)-sn-glycero-3-phospho-(1'-myo-inositol); Gentiobiose; Albaflavenone; 1-(11Z-eicosenoyl)-2-(9Z,12Z,15Z-octadecadienoyl)-sn-glycero-3-phosphoserine; L-Galactose; Undecaprenyl phosphate alpha-L-Ara4N; Xylose; beta-D-arabinopyranose; phleomycin; phosphoserine; L-Homoserine; 1-24:0-2-18:3-phosphatidylethanolamine; neo-lambda-carrahexaose; Caffeyl aldehyde; L-olivose; 1-(11Z,14Z-eicosadienoyl)-2-(9Z,12Z-octadecatrienoyl)-sn-glycero-3-phosphoserine; 5-Methyl-2'-deoxycytidine; Phosphatidylinositol 4-phosphate; enterocin; Tyramine; Glycerate; 2-Phospho-D-glycerate; L-dihydrostreptose; Abomacetin; 1-Palmitoylglycerophosphocholine; PM; ABEE; Ala-Gln; (1R,5S)-(-)-5-(1-indol-3-ylethyl)-2-(methylamino)-2-oxazolin-4-one; QH2; Fe-Siderophores; 6'''-Deamino-6'''-hydroxyneomycin C; 5-fluoroorotate; 1,18-9Z-octadecenedioic acid; Fe(II)-NA; N-acetylmuramoyl-L-alanyl-D-isoglutamine; YC-17; (2E,4S,5S)-5-[(1R)-2-ammonio-1-hydroxyethyl]-2-{[(2R,3R,4S,5R,6R)-5-(carbamoyloxy)-3-{[(3S)-3,6-diammoniohexanoyl]amino}-4-hydroxy-6-(hydroxymethyl)tetrahydro-2H-pyran-2-yl]iminio}imidazolidine-4-carboxylate; alpha-D-fucopyranose; Glucarate; Trithionate; Androstenedione; 3-Phosphonooxypyruvate; Ribosylparomamine; 2-C-Metnyl-D-erythritol-4-phosphate; Saligenin; (2R)-2,3-bis[(9Z)-octadec-9-enoyloxy]propyl 2-(trimethylazaniumyl)ethyl phosphate; GDP-L-fucose; 4--cytidine5-diphospho-2-C-methyl-D-erythritol; trans-4-Hydroxy-L-proline; 6-Phosphosucrose; (2R)-3-(octadecanoyloxy)-2-[(9Z)-octadec-9-enoyloxy]propyl 2-(trimethylammonio)ethyl phosphate; 1-18:0-2-18:3-phosphatidate; Sucralose; Pyridoxal phosphate; 5'-O-{[({[(3aR,5R,6R,6aR)-6-hydroxy-2,2-dioxidotetrahydrofuro[2,3-d][1,3,2]dioxaphosphol-5-yl]methoxy}phosphinato)oxy]phosphinato}adenosine; Leucine; allolactose; Azide; 2-Deoxy-D-glucose 6-phosphate; 1-24:0-2-18:2-phosphatidylserine; Sulfite; UDP-xylose; ocdca; actinorhodin intermediate; Mycinamicin II; Uridine 2'-phosphate; S-(Hydroxymethyl)glutathione; Aminoethanol; Ciprofloxacin; 4-hydroxyproline; 12,13(S)-EOT; 3-Hydroxyisobutyryl-CoA; Oxalate; (2R)-3-[(9Z)-hexadec-9-enoyloxy]-2-hydroxypropyl 2-(trimethylammonio)ethyl phosphate; (2S)-2-ammonio-5-{[(hydroxyamino)(iminio)methyl]amino}pentanoate; ARSENOBETAINE; agarotetraose; L-Fuculose; Stachydrine; N-Carbamyl-L-glutamate; N-Acetylornithine; Bleomycin B2; Melitose; 1,2-dioctadecanoyl-phosphatidyl-ethanolamine; Spermidine; 2-Hydroxy-3-keto-5-methylthiopentenyl-1-phosphate; 1,2-(9Z-octadecenoyl)-sn-glycero-3-phosphoethanolamine; OPC6-CoA; Glycine; 4-Amino-2-methyl-5-diphosphomethylpyrimidine.
Boundary reactions, extracellular, leaves the system: Lipopolysaccharides; D-fructose-6-phosphate; D-Tagatose; 1-Palmitoylglycerol 3-phosphate; Manp-alpha-octyl; gly-glu-L; phosphatidylglycerolphosphate (1,2-di-stearoyl); Cyanate; Hexanoate; Fecosterol; D-glucose-6-phosphate; bafilomycin A1; 2-14:0-lysoPG; (9Z)-18-hydroxyoctadec-9-enoate; Ectoine; 2-Acetyl-1-alkyl-sn-glycero-3-phosphocholine; O-Phospho-L-homoserine; 3-oxo-2-(cis-2'-pentenyl)-cyclopentane-1-(3-oxobutanoyl)-CoA; Pb; (1R,3R,4S,5S,8R)-2,6-dioxabicyclo[3.2.1]octane-3,4,8-triol; (indol-3-yl)acetyl-L-leucine; aeruginosin B; L-Serylglycine; (1,6)-beta-galactobiose; beta-D-Glc-(1->4)-alpha-L-Rha-(1->3)-D-Glc; 1-(11Z,14Z,17Z-eicosatrienoyl)-2-(9Z,12Z,15Z-octadecatrienoyl)-sn-glycero-3-phosphocholine; Gentamicin C2; alpha-D-arabinopyranose; D-Ribose; N-demethyllincomycin; Cephamycin C; Jadomycin B; D-Glucarate; NICKEL (II) ION; 3-Oxo-2-methylpropanoate; alpha-D-talopyranose; L-Malate; Glycyl-leucine; Folate; N2; Propidium; Farnesyldiphosphate; Guanosine; 1-18:0-2-18:3-phosphatidylserine; 2-Acetamido-5-oxopentanoate; 1-18:2-2-16:0-digalactosyldiacylglycerol; Phosphodimethylethanolamine; 2',3'-Cyclic AMP; 1-18:1-2-16:0-digalactosyldiacylglycerol; 1-(9Z-octadecenoyl)-2-(7Z,10Z-hexadecadienoyl)-3-O-beta-D-galactosyl-sn-glycerol; D-Lyxulose; terpentecin; Octopamine; 2-Oxovalerate; olivomycin A; Ornithine; D-glucuronic acid; Tylosin; TPEP; carbomycin; 2-(beta-D-Glucosyl)-sn-glycerol; L-oleandrose; durhamycin A; Chorismate; 1-(9Z)-octadecenoyl-2-(9Z,12Z)-octadienoyl-sn-glycero-3-phospho-L-serine(1-); 1,2-(9Z,12Z,15Z-octadecatrienoyl)-sn-glycero-3-phosphoethanolamine; 1-O-beta-D-glucopyranosyl-D-mannitol; Thyminose; (S)-2-Aminobutanoate; gaudimycin A; L-Glutamate; (Glc)1 (LRha)1; 1-26:0-2-18:2-phosphatidylserine; 1-18:0-2-18:2-phosphatidylethanolamine; Hygromycin B; Choline sulfate; isobutyl acetate; Aniline; -His-; Glucosamine; 6,6-kestotetraose; 1-Hexadecanoyl-2-(9Z-octadecenoyl)-sn-glycero-3-phosphoethanolamine; 1-(11Z,14Z,17Z-eicosatrienoyl)-2-(9Z,12Z,15Z-octadecatrienoyl)-sn-glycero-3-phosphoethanolamine; 1,4-Dihydroxy-2-naphthoyl-CoA; nostocyclamide M; Aeruginopeptin 95B; Myristic acid; Neuraminic acid; 2-iodoacetate; COPPER (I) ION; Inosine; 1,2-dibutyrin; 3-4-dihydroxy-2-butanone4-phosphate; alpha-D-glucopyranosyl-(1->4)-[alpha-D-glucopyranosyl-(1->6)]-D-glucose; Oleandolide; L-Fucose; Mucic acid; dendroamide A; neopentalenolactone; 2-(acetylamino)-4-O-(2-amino-2-deoxy-beta-D-glucopyranosyl)-2-deoxy-beta-D-glucopyranose; ACTN; N-(3-aminopropyl)-N'-(3-((3-aminopropyl)amino)propyl)-1,3-propanediamine; Roxithromycin; UDPMurAc(oyl-L-Ala-D-gamma-Glu-L-Lys-D-Ala-D-Ala); GDP; Thymine; Epsilcapramine; LACT; L-Histidine; 1-18:1(9Z)-2-18:1(9Z)-phosphatidylglycerophosphate; 4-amino-4-deoxy-L-arabinose; Biuret; Stachyose; L-ribulose-5-phosphate; 2-methylbutyl acetate; N-acetyl-beta-D-mannosamine; Glycerone-phosphate; Boric acid; KDO-lipid A; 5-Hydroxy-2-oxo-4-ureido-2,5-dihydro-1H-imidazole-5-carboxylate; Ergosterol; (2Z)-2,3-bis[(9Z,12Z)-octadeca-9,12-dienoyloxy]propyl phosphate; Mercaptopyruvate; Chlor(I)-saeure; Menaquinone 8; 1-16:0-2-18:3-phosphatidylethanolamine; 2,3,6-trideoxy-L-threo-hexose; (2R)-3-(hexadecanoyloxy)-2-[(9Z,12Z)-octadeca-9,12-dienoyloxy]propyl (1S,2R,3R,4S,5S,6R)-2,3,4,5,6-pentahydroxycyclohexyl phosphate; 1-(9Z-hexadecenoyl)-2-(9Z,12Z-octadecadienoyl)-sn-glycero-3-phosphoethanolamine; Aeruginopeptin 228B; Gentamicin A; Neu5Ac; O-Succinyl-L-homoserine; alpha-D-Gal-(1->3)-alpha-D-Gal-(1->2)-beta-D-Fru; motuporin; 1,2-Diacyl-sn-glycerol; (2R)-2,3-bis[(9Z,12Z)-octadeca-9,12-dienoyloxy]propyl (1S,2R,3R,4S,5S,6R)-2,3,4,5,6-pentahydroxycyclohexyl phosphate; aeruginosin A; alpha-L-lyxopyranose; 1-deoxy-D-xylulose5-phosphate; Hydroxypyruvate; Tretin M; agaroheptaose; Thiolactomycin; AIR; N2-Succinyl-L-arginine; Acetic ester; 5''-Phosphoribostamycin; 1-(15Z-tetracosenoyl)-2-(9Z,12Z-octadecadienoyl)-sn-glycero-3-phosphoethanolamine; Citrulline.
Boundary reactions, extracellular, leaves the system: 3-Oxooctanoyl-CoA; ApppA; 2-trans-Hexadecenal; alpha-D-fructofuranose; hexadecenoate; 18 Carbon Fatty Acid Chain; Vitamin B12r; neopentalenolactone E; 1-Deoxy-D-xylulose; Lanosterol; D-Ala-D-Ser; 3-Phosphoglycerate; beta-L-fructopyranose; Lividomycin A; Protein C-terminal S-farnesyl-L-cysteine methyl ester; Mycinamicin IV; Penicillin G; ala-L-glu-L; Nostocyclopeptide A3; Adenine; L-Inositol; 1-acyl-2-hexadecenoyl-sn-glycero-3-phosphate; Enterobactin; Urate; Fumarate; ALPHA-D-MANNOSE; 2-Amino-2-deoxy-D-glucose; 3-Methylglutaconyl-CoA; Neomycin F; 2'''-N-Acetyl-6'''-deamino-6'''-hydroxyneomycin C; Pyridoxol; Thiamin; 7-8-Diaminononanoate; Glyoxalate; 2-Aminoglutaric acid; Aromatic-Amino-Acids; Methyl beta-D-galactoside; 2-Oxoglutaramate; Glucose-1-phosphate; (2S,3S)-2-{[(2S)-2-azaniumylpropanoyl]amino}-3-hydroxybutanoate; L-Lyxulose; methymenaquinol 7; Phenylpropanoate; Azithromycin; (2R)-2-[(9Z,12Z)-octadeca-9,12-dienoyloxy]-3-[(9Z)-octadec-9-enoyloxy]propyl phosphate; beta-D-Fucose; 1-(15Z-tetracosenoyl)-2-(9Z,12Z,15Z-octadecadienoyl)-sn-glycero-3-phosphoserine; indol; Asparagine; 2-phospho-4--cytidine5-diphospho-2-C-methyl-D-erythritol; Borrelidin; 1-(9Z,12Z,15Z-octadecatrienoyl)-2-(3E-hexadecenoyl)-sn-glycero-3-phospho-(1'-sn-glycerol); 4-O-beta-D-galactopyranosyl-L-rhamnopyranose; (2S,8R)-2-azaniumyl-8-[(9Z)-octadec-9-enoyloxy]-5-oxido-11-oxo-4,6,10-trioxa-5-phosphaoctacosan-1-oate 5-oxide; beta-L-mannopyranose; Riboflavin; 2-(3E-hexadecenoyl)-sn-glycero-3-phospho-(1'-sn-glycerol); Glu-Glu; Actinorhodin; Agmatine; p-hydroxyphenylpyruvate; colistin; 1-(11Z,14Z,17Z-eicosatrienoyl)-2-(9Z,12Z,15Z-octadecadienoyl)-sn-glycero-3-phosphoserine; (2S,3R)-2,3,4-trihydroxybutanal; 1-20:0-2-18:2-phosphatidylcholine; Glycolaldehyde; a hexose; Gentamicin C1a; Rabelomycin; Thiamin triphosphate; Octane; Diphosphoryl hexaacyl lipid A; UDP-2,3-diacetamido-2,3-dideoxy-alpha-D-mannuronate; D-Apiose; L-Erythrulose; Ag; Dextrin; Methanamine; Citraconate; 2-acetamido-4-O-(2-amino-2-deoxy-beta-D-glucopyranosyl)-2-deoxy-D-glucose; F-; D-Gulitol; Alkylphosphonate; O-alpha-D-galactopyranosyl-(1->6)-O-alpha-D-galactopyranosyl-(1->2)-4-O-methyl-chiro-inositol; 1-26:0-2-18:3-phosphatidylserine; monomethylamine; NaCl; Cobinamide; bimane; fosmidomycin; RCOOH; 2',3'-Cyclic GMP; beta-L-galactopyranose; Neamine; Glutamine; (3,4-dichlorophenyl)methyl carbamimidothioate;hydrochloride; Abequose; Nicotinamide ribonucleotide; alpha-L-mannopyranose; Acetaldehyde; 5-O-Caffeoylshikimic acid; Sorbitol; 3-O-b-D-galactopyranosyl-D-arabinose; Histamine; Menaquinone 7; Galf-beta-1,6-Glcp-alpha-octyl; Thioridazine; Reduced-Ferroproteins; Butyrate; 5-Formyluracil; 2-acetamido-2-deoxy-1-O-phosphonato-alpha-D-glucopyranose; Oxaloacetate; Pyridoxine phosphate; Galactose; Furfural; 2-Methylbutyryl-CoA; 4,4-dimethylzymosterol; Ferrichrome; 3,6-anhydro-alpha-L-galactopyranosyl-(1->3)-D-galactose; Sodium selenite; Fatty-Acyl-Coa; L-Ala-D-Glu-meso-A2pm; D-Ribulose; Anabaenopeptilide 90A; (1->5)-alpha-L-arabinobiose; Cytochrome-C-ox; Niacin; scyptolin A; 1-(9Z,12Z-octadecadienoyl)-2-(9Z,12Z,15Z-octadecatrienoyl)-sn-glycero-3-phospho-(1'-myo-inositol); Ubiquinol-8; Tartrate; 1,2-dipalmitoyl-phosphatidylglycerol-phosphate; dTDPglucose; N-Acetylputrescine; dATP; 1-(11Z-eicosenoyl)-2-(9Z,12Z-octadecadienoyl)-sn-glycero-3-phosphoethanolamine; 4-Hydroxybutanoate; 3-O-alpha-D-Glucopyranosyl-D-fructose; (2E)-Hexadecenoyl-CoA; neoagaropentaose; 1,2-(9Z,12Z-octadecadienoyl)-sn-glycero-3-phosphoserine; Dihydrokalafungin; Cellohexaose; 1-22:0-2-18:3-phosphatidylethanolamine; (2R)-3-(hexadecanoyloxy)-2-[(9Z,12Z,15Z)-octadeca-9,12,15-trienoyloxy]propyl 2-(trimethylammonio)ethyl phosphate; Maltopentaose; Behenoyl-CoA; Cefalexin; L-Tryptophan; tetraacyldisaccharide 4-phosphate.
Boundary reactions, extracellular, leaves the system: Methylcobalamin; Palatinose; Hypotaurine; 2-Oxoglutarate; 2-deoxy-2-fluoro-beta-D-galactopyranosyl fluoride; Maltoheptaose; Vitamin E; (2R)-2,3-bis(octadecanoyloxy)propyl phosphate; Vinyl cyanide; 1-(9Z-octadecenoyl)-2-(9Z,12Z,15Z-octadecatrienoyl)-sn-glycero-3-phosphoethanolamine; 2,5-Diphenyl-3-(1-naphthyl)tetrazolium; (4-azaniumylbutyl)({3-[(3- azaniumylpropyl)azaniumyl]propyl})azanium; (2R)-2,3-bis(hexadecanoyloxy)propyl 2-(trimethylazaniumyl)ethyl phosphate; Maltohexaose; Thiamine phosphate; acetyl-cystine-bimane; Lecithin; Geranyldiphosphate; Cob(I)alamin-HBI; 1-deoxyxylonojirimycin; 1-(9Z-octadecenoyl)-2-(3E-hexadecenoyl)-sn-glycero-3-phospho-(1'-sn-glycerol); Aeruginopeptin 95A; Lanthionine; raocyclamide A; Choline; dibekacin; IAA methyl ester; Protein-3-Phospho-L-Histidines; 2-Aminobutan-4-olide; (2R)-3-(octadecanoyloxy)-2-[(9Z)-octadec-9-enoyloxy]propyl (1S,2R,3R,4S,5S,6R)-2,3,4,5,6-pentahydroxycyclohexyl phosphate; 2-hydroxy-5,10-diazaanthracene; (2E,6E,10E,14E,18E,22E,26E)-3,7,11,15,19,23,27,31-octamethyldotriaconta-2,6,10,14,18,22,26,30-octaen-1-yl diphosphate; 1-(9Z)-octadecenoyl-sn-glycero-3-phosphoethanolamine zwitterion; 3-Oxalomalate; alpha-L-Rhamnose; Anthranilate; PGF2a; 6-deoxy-beta-L-galactopyranose; meso-Tartrate; hexanesulfonate; 3'-Phosphoadenylylselenate; cAMP; piericidin A; (2S)-1-(ammonioacetyl)pyrrolidine-2-carboxylate; 1-20:0-2-18:3-phosphatidylserine; (-)-Tartaric acid; Toyomycin; Oxidized glutathione; UDP-3-O-(beta-hydroxymyristoyl)-N-acetylglucosamine; Cellulose; PPi; 4-O-D-mannopyranosyl-D-mannose; 3'-UMP; beta-Methylglucoside; N-Acetyl-beta-D-glucosamine; Ammonia; 1-Linoleoylglycerophosphocholine; C00369_biomass; Mannobiose; FeCl3; Puromycin; 6-Deoxocathasterone; Butirosin B; (2Z)-3-(3,4-dihydroxyphenyl)prop-2-enoate; Zymosterol; Linolenate; aeruginosin 98-b; D-mannose-6-phosphate; (2S)-2-[(2R,3R,4S)-3,4-dihydroxyoxolan-2-yl]-2-hydroxyacetaldehyde; polymyxin B1; L-amino acid tripeptide zwitterion; Adenosine 3-5-bisphosphate; 2,4,5-trioxoimidazolidine; D-Fructose; 5-Methylthio-D-ribose; neoagarooctaose; Tetrathionate; (2R)-2-[(9Z,12Z)-octadeca-9,12-dienoyloxy]-3-(octadecanoyloxy)propyl phosphate; Plasmenylethanolamine; (4S,4aR,7aS,9aR)-4,6,6-trimethyl-3-oxo-1,3,4,5,6,7,7a,9a-octahydropentaleno[1,6a-c]pyran-9-carboxylate; L-Gulose; 1-(13Z-docosenoyl)-2-(9Z,12Z,15Z-octadecadienoyl)-sn-glycero-3-phosphoserine; Provitamin D3; L-streptose; maltose-6-phosphate; 1-(9Z,12Z,15Z-octadecatrienoyl)-sn-glycero-3-phospho-(1'-sn-glycerol); Lactate; Glycylaspartic acid; alpha-L-fructopyranose; cecropin b; Cu; bistratamide E; colistin B; Gluconolactone; 2-carboxy-cerotoyl-CoA; Citalopram; Gly-Met; Adenosine; L-alanine-L-glutamate; ADP; 3-O-Mycarosylerythronolide B; N-Acetyl-D-glucosaminyl-N-acetylmuramoyl-L-Ala-D-glutamyl-6-carboxy- L-lysine; 5'-deoxyribose; 2-keto-3-deoxygluconate; 1-(9Z,12Z-octadecadienoyl)-sn-glycero-3-phosphocholine; 6-O-Glc-paromamine; D-oliose; Phosphonate; 1-20:0-2-18:2-phosphatidylserine; (2E,6E,10E,14E,18E,22E,26E,30E,34E)-3,7,11,15,19,23,27,31,35,39-decamethyltetraconta-2,6,10,14,18,22,26,30,34,38-decaen-1-yl diphosphate; benzylacetate; ADPribose; Carnitine; Cysteamine; Spermine; 5-Hydroxyisourate; D-Gulose; methylmenaquinone 7; 4-Deoxy-beta-D-gluc-4-enuronosyl-(1,3)-N-acetyl-D-galactosamine 6-sulfate; D-Lactate; 3-oxo-2-(cis-2'-pentenyl)-cyclopentane-1-(3-oxooctanoyl)-CoA; beta-L-Rhamnose; D-Methionine; L-Alanine; L-Glucose; cGMP; Cys-Gly; Cellotriose; 2-oxohexanedioic acid; 2-heptyl-3-hydroxy-4-quinolone; Anserine; Peptides; (2R)-2-(D-Alanyloxy)propanoic acid; (1->5)-alpha-L-arabinotriose; destruxin B; Deoxyuridine; gamma-L-Glutamyl-butirosin B; O-alpha-D-galactopyranosyl-(1->6)-O-alpha-D-galactopyranosyl-(1->2)-1D-chiro-inositol; Homocysteine; agarotriose; Phenethylamine; penem CGP31608; 1-(13Z,16Z-docosadienoyl)-2-(9Z,12Z,15Z-octadecatrienoyl)-sn-glycero-3-phosphocholine; 5-ethylphenazine; beta D-Galactose; Acetylated Alginate; L-Asparagine; Amino-Acids-20; 1-22:0-2-18:2-phosphatidylcholine; 1-Hexadecanoyl-2-(9Z-octadecenoyl)-sn-glycero-3-phosphocholine.
Boundary reactions, extracellular, leaves the system: 2-phenylethanol; Sphinganine; beta-D-galactofuranose; H2S; 3-Methylbut-2-enal; Ethionine; ethyl sulfate; 2-methylpropanal; N-Acetylmuramate; L-Cysteate; 5-Methylthioadenosine; Xylitol; 3-Oxohexanoyl-CoA; Gentamicin X2; Plicamycin; (3R,12betaS)-3,7,8-trihydroxy-3-methyl-4,12beta-dihydro-2H-tetraphene-1,6-dione; Glycerol; alpha-D-Aldosyl beta-D-fructoside; 1-(9Z,12Z-octadecadienoyl)-2-(7Z-hexadecenoyl)-3-O-beta-D-galactosyl-sn-glycerol; Pyridoxamine phosphate; 1-18:0-2-trans-16:1-phosphatidylglycerol; Peptide; neoagarotriose; 4-Guanidinobutanoate; Taurine; Angiotensin (1-7); Fe2+; Carbamate; dUDP; dUTP; UTP; 3-Coumaric acid; Romicil; Inositol 4-phosphate; 1,2-(9Z,12Z,15Z-octadecatrienoyl)-sn-glycero-3-phospho-(1'-myo-inositol); dipalmitoyl-1-phosphatidyl-1D-myo-inositol 4-phosphate; Mannosylfructose 6-phosphate; Cytochrome c2+; Thiostrepton; furaltadone; Phosphocholine; ahygroscopin-B; Cholesterol; 1-20:0-2-18:2-phosphatidylethanolamine; (1,3)-beta-xylobiose; raocyclamide B; Concanamycin A; Westiellamide; agarohexaose; Erythromycin B; D-Galactonate; 6'''-oxoparomomycin; cadeguomycin; 4-fluoro-L-tryptophan; Arachidic acid; Ethanol; (-)-L-Fucose; Phenylcarbinol; 1,6-beta-apiofuranosyl-glucopyranose; L-Glutamate1-semialdehyde; 2-(N-morpholino)ethanesulfonate; D-Valine; 2-Isopropylmalate; 2-Acetamido-2-deoxy-D-glucose; Glycerone; Isoprene; Zinc chloride; 5-acetamido-3,5-dideoxy-D-glycero-alpha-D-galacto-non-2-ulopyranosonate; 2-aminogalactopyranose; 6G-kestotriose; IMP; 1,2-dipalmitoyl-phosphatidylserine; dCMP; 2,3-bis-O-geranylgeranyl-sn-glycero-1-phospho-1'-myo-inositol 3-phosphate; Methanol; Phosphatidylglycerophosphate (dihexadec-9-enoyl, n-C16:1); CELB; FMN; 6-Phospho-D-gluconate; 1-(9Z-hexadecenoyl)-2-(9Z,12Z,15Z-octadecatrienoyl)-sn-glycero-3-phosphocholine; S-Adenosyl-homocysteine; Gp; L-Proline; 4-Hydroxyphenylacetate; 5-Aminolevulinate; O-Acetyl-L-homoserine; 2,3,4,5-tetrahydroxy-6-oxo-hexanamide; N6-Dimethylallyladenine; Dulcose; Nucleosides; bistratamide A; Fortimicin KL1; Acetyl-CoA; MMS; (3aS)-jadomycin A; UDP-L-rhamnose; 2,3-Dioxo-L-gulonate; Rifamycin; kdo2-lipid a; 1-16:0-2-18:3-phosphatidylinositol; L-Ala-gamma-D-Glu-DAP-D-Ala; (2S)-2,3-dihydroxypropyl (2R)-2-(hexadecanoyloxy)-3-[(9Z)-octadec-9-enoyloxy]propyl phosphate; L-Galactono-1,4-lactone; Cystathionine; 4-Methyl-5--2-hydroxyethyl-thiazole; Phosphocreatine; cis,cis-Muconate; 1-(11Z-eicosenoyl)-2-(9Z,12Z-octadecadienoyl)-sn-glycero-3-phosphoserine; Isopentenyl adenosine; XMP; tricarballylate; Mycinamicin VI; Glucosaminate; L-alanylglycine; Glycerol 2-phosphate; N-Acetyl-D-glucosaminyl-N-acetylmuramoyl-L-Ala-D-glutamyl-6-carboxy- L-lysyl-D-alanine; (2R,4a'R,7a'S,9a'R)-6',6'-dimethyl-3'-oxo-1',5',6',7',7a',9a'-hexahydrospiro[oxirane-2,4'-pentaleno[1,6a-c]pyran]-9'-carboxylate; NAC; L-Cysteine; 3'-AMP; Triphosphate; L-Idonate; arbekacin; Erythromycin D; Butirosin A; Phenol; (2S,3S,4S)-2,3,4,6-tetrahydroxy-5-oxohexanoate; Nostocyclopeptide A1; Ursin; D-Rhamnose; gamma-Carotene; 1-Carbapen-2-em-3-carboxylic acid; (4S)-6-{[(2R,3R,4S,5R,6R)-5-(carbamoyloxy)-4-hydroxy-6-(hydroxymethyl)-2-{[(2E,3aS,7R,7aS)-7-hydroxy-4-oxooctahydro-2H-imidazo[4,5-c]pyridin-2-ylidene]ammonio}tetrahydro-2H-pyran-3-yl]amino}-6-oxohexane-1,4-diaminium; Indoleglycerol phosphate; NADPH; dCDP; GSH; gentamicin B1; GDP-mannose; ATP; linear alpha-glucan; L-sorbosone 2,6-lactone; 5-10-Methenyltetrahydrofolate; GLCN; heptadecanoate (C17:0); Thymidine; (2R)-2,3-bis[(9Z)-octadec-9-enoyloxy]propyl phosphate; Phospholipids; Acetamide; Proline.
Boundary reactions, extracellular, leaves the system: meso-2,6-Diaminopimelate; Vancomycin; H2S2O3; Icosanoyl-CoA; 1-(9Z,12Z-octadecadienoyl)-2-(9Z,12Z,15Z-octadecatrienoyl)-sn-glycero-3-phosphoserine; 3-aminobutanoic acid; 1-(9Z,12Z,15Z-octadecatrienoyl)-2-(7Z-hexadecenoyl)-sn-glycero-3-phosphate; 1-(9Z,12Z-octadecadienoyl)-sn-glycero-3-phosphoethanolamine; Chloramphenicol; 6'''-Deamino-6'''-dehydro-6'''-oxoneomycin C; Teicoplanin; Dicopac; 2-O-geranylgeranyl-3-O-geranylfarnesyl-sn-glycero-1-phospho-1'-myo-inositol; 5'-Deoxyadenosine; phosphatidylglycerol (dihexadec-9-enoyl, n-C16:1); (2R)-2-hydroxy-3-(octadecanoyloxy)propyl 2-(trimethylazaniumyl)ethyl phosphate; Gly-Leu; butanesulfonate; Pimelate; Allantoate; Gentamicin C1; CDP; D-Serine; Gly-Cys; 3,6-dideoxy-D-mannose; 3-azaniumylpropyl-[4-(diaminomethylideneazaniumyl)butyl]azanium; UDP-Mur2Ac(oyl-L-Ala-g-D-Glu-L-Lys-D-Ala); 2-Hydroxyethyl-ThPP; D-Fucose; Methylmalonate; Shikimate; Isethionate; D-Mannitol; Apramycin; N-Formyl-L-methionine; dADP; Inositol 1,3,4,5-tetrakisphosphate; TTP; Urea; 1,5-anhydro-2-deoxy-D-lyxo-hex-1-enitol; Lipoamide; Cadaverine; 3',5'-Cyclic CMP; unknown degradation product of cbl1 for adocbl-HBI synthesis; 6-deoxy-alpha-L-galactopyranose; 1-Oleoylglycerophosphocholine; sorbate; Fe-enterochlin; L-Ribulose; PLCT; Barbamide; 3-O-(6-O-alpha-D-Xylosylphospho-alpha-D-mannopyranosyl)-alpha-D-mannopyranose; Dimethylacryloyl-CoA; (3R,4aR,12bR)-3,4a,7,8-tetrahydroxy-3-methyl-2,4,5,12b-tetrahydrotetraphene-1,6-dione; dGDP; Isoamyl alcohol; UDP-N-acetylmuramoyl-L-Ala-D-gamma-Glu-6-carboxy-L-Lys-(D-Ala)2; Cytochrome-C-red; 1-22:0-2-18:3-phosphatidylcholine; (2S,8R,18Z,21Z)-2-azaniumyl-5-oxido-10-oxo-8-[(hexadecanoyloxy)methyl]-4,6,9-trioxa-5-phosphaheptacosa-18,21-dien-1-oate 5-oxide; D-Aspartate; 12-Oxo-9(Z)-dodecenoic acid; phenol palmitic acid; HYXN; syringaldehyde; N-Acetylmethionine; ITP; L-Fucose 1-phosphate; 2,4,6-trihydroxy-1,3,5,2,4,6-trioxatriarsinane; Toluol; D-Erythrulose; MTTL; (2R,3S,4R,5R)-2,3,4,5,6-pentahydroxyhexanal; alpha-D-arabinofuranose; gentamicin A2e; Calcium Chloride; 2',3'-Cyclic CMP; Penicillin K; L-Leucine; Lysine; D-Idose; D-Ribulose 1,5-bisphosphate; Starch_biomass; dGTP; 7-deazaadenosine; a partially deacetylated poly-beta-1,6-N-acetyl-D-glucosamine; Ribitol; neoagarohexaose; 1,2-Dihydronaphthalene-1,2-diol; GDP-L-galactose; 1-20:0-2-18:3-phosphatidylethanolamine; Oxidized-Ferroproteins; TRHL; Pterin; 2-Phosphoglycolate; 3-Oxotetradecanoyl-CoA; 7-deazaadenosine-7-carboxamide; symplostatin 1; L-Gulonolactone; DNA; Ni2+; Ampicillin; CPD-171; Trimetaphosphate; D-O-Phosphoserine; 3-Oxodecanoyl-CoA; streptothricin D; tenuecyclamide A; 2-Hydroxybutyrate; Dimethylbenzimidazole; MOPS; MQH2; Aeruginopeptin 228A; ethylsalicylate; (R)-Lipoic acid; D-Threonine; Benzethonium; 1-(L-threo-3,6-diamino-4-hydroxyhexanoic acid)viomycin; 1-18:0-2-18:3-phosphatidylinositol; N-Acetyl-beta-D-galactosamine; L-Olivosyl-oleandolide; 2,4,6-Trihydroxybenzophenone; 5-Hydroxymethyluracil; UMP; Angiotonin; D-Mucic acid; 1-(9Z-octadecenoyl)-2-hexadecanoyl-3-O-beta-D-galactosyl-sn-glycerol; (2R)-2-[(9Z,12Z)-octadeca-9,12-dienoyloxy]-3-(octadecanoyloxy)propyl 2-(trimethylammonio)ethyl phosphate; Melibiose; S; phenol phthiocerol dimycocerosate (Mtb); 5-acetamido-3,5-dideoxy-D-glycero-beta-D-galacto-non-2-ulopyranosonate; alpha-D-Galactose; 3-[[1,3-dihydroxy-2-(hydroxymethyl)propan-2-yl]amino]propane-1-sulfonic acid; 1-20:0-2-18:1-phosphatidylserine; L-beta-homoalanyl-L-beta-homoleucine; Putrescine; Vistamycin; 5-Oxoproline; D-Alanine; 2,3-bis-O-geranylgeranyl-sn-glycero-1-phospho-1'-myo-inositol; 2-[(2E,6E,10E,14E,18E,22E)-3,7,11,15,19,23,27-heptamethyloctacosa-2,6,10,14,18,22,26-heptaen-1-yl]-3-methylnaphthalene-1,4-diol; N-acetyl-beta-D-glucosamine(anhydrous)-N-acetylmuramate; 1-octadecanoyl-sn-glycerol 3-phosphate; Cefalotin; CoA; Formamide; UDPgalacturonate; 3-N-acetyl-D-fucosamine; D-Allose.